# Lipopolysaccharide biosynthesis - Burkholderia vietnamiensis LMG 10929
KEGG pathway bve00540
Organism: Burkholderia vietnamiensis LMG 10929 (Prokaryotes > Bacteria > Betaproteobacteria > Burkholderia)
The steps and any description are KEGG's general ones. This genome's genes are matched to them by orthology.
Class: Metabolism > Glycan biosynthesis and metabolism

Lipopolysaccharide (LPS) is the major component of the outer membrane of Gram-negative bacteria consisting of three domains: a hydrophobic anchor called lipid A, a non-repeating core oligosaccharide (OS) and a repetitive glycan polymer called O-antigen or O-polysaccharide (O-PS). The enzymes for the biosynthesis of lipid A are well conserved among Gram-negative bacterial species. The core OS connecting lipid A with O-antigen is divided into inner and outer parts. Five core types, K-12 and R1-R4, are identified in Escherichia coli, with the common inner part composed of Kdo (ketodeoxyoctulosonic acid) and Hep (heptose) residues and the outer part made of various sugar residues. O-antigen is the most variable part used for serotyping of pathogenic Escherichia coli, where about 170 types are known. All three domains are involved in toxicity, pathogenicity, antimicrobial resistance and other activities.

## KDO2-lipid A biosynthesis, Raetz pathway, LpxL-LpxM type (module M00060, partly present)
1. UDP-N-acetyl-alpha-D-glucosamine => UDP-3-O-(3-hydroxytetradecanoyl)-N-acetylglucosamine. (3R)-3-Hydroxytetradecanoyl-[acyl-carrier protein] + UDP-N-acetyl-alpha-D-glucosamine <=> Acyl-carrier protein + UDP-3-O-(3-hydroxytetradecanoyl)-N-acetylglucosamine (R04567, EC 2.3.1.129). Catalysed by UDP-N-acetylglucosamine acyltransferase: lpxA (AK36_1891).
2. UDP-3-O-(3-hydroxytetradecanoyl)-N-acetylglucosamine => UDP-3-O-(3-hydroxytetradecanoyl)-D-glucosamine. UDP-3-O-(3-hydroxytetradecanoyl)-N-acetylglucosamine + H2O <=> UDP-3-O-(3-hydroxytetradecanoyl)-D-glucosamine + Acetate (R04587, EC 3.5.1.108). Catalysed by UDP-3-O-[3-hydroxymyristoyl] N-acetylglucosamine deacetylase: lpxC (AK36_263).
3. UDP-3-O-(3-hydroxytetradecanoyl)-D-glucosamine => UDP-2,3-bis(3-hydroxytetradecanoyl)glucosamine. UDP-3-O-(3-hydroxytetradecanoyl)-D-glucosamine + (3R)-3-Hydroxytetradecanoyl-[acyl-carrier protein] <=> UDP-2,3-bis(3-hydroxytetradecanoyl)glucosamine + Acyl-carrier protein (R04550, EC 2.3.1.191). Catalysed by UDP-3-O-[3-hydroxymyristoyl] glucosamine N-acyltransferase: lpxD (AK36_1889).
4. UDP-2,3-bis(3-hydroxytetradecanoyl)glucosamine => Lipid X. UDP-2,3-bis(3-hydroxytetradecanoyl)glucosamine + H2O <=> UMP + Lipid X (R04549, EC 3.6.1.54). Catalysed by UDP-2,3-diacylglucosamine hydrolase: lpxH (AK36_1805).
5. UDP-2,3-bis(3-hydroxytetradecanoyl)glucosamine + Lipid X => Lipid A disaccharide. UDP-2,3-bis(3-hydroxytetradecanoyl)glucosamine + Lipid X <=> UDP + Lipid A disaccharide (R04606, EC 2.4.1.182). Catalysed by lipid-A-disaccharide synthase: lpxB (AK36_1892).
6. Lipid A disaccharide => 2,3,2'3'-Tetrakis(3-hydroxytetradecanoyl)-D-glucosaminyl-1,6-beta-D-glucosamine 1,4'-bisphosphate. ATP + Lipid A disaccharide <=> ADP + 2,3,2'3'-Tetrakis(3-hydroxytetradecanoyl)-D-glucosaminyl-1,6-beta-D-glucosamine 1,4'-bisphosphate (R04657, EC 2.7.1.130). Catalysed by tetraacyldisaccharide 4'-kinase: lpxK (AK36_1354).
7. 2,3,2'3'-Tetrakis(3-hydroxytetradecanoyl)-D-glucosaminyl-1,6-beta-D-glucosamine 1,4'-bisphosphate => 3-Deoxy-D-manno-octulosonyl-lipid IV(A). 2,3,2'3'-Tetrakis(3-hydroxytetradecanoyl)-D-glucosaminyl-1,6-beta-D-glucosamine 1,4'-bisphosphate + CMP-3-deoxy-D-manno-octulosonate <=> 3-Deoxy-D-manno-octulosonyl-lipid IV(A) + CMP (R04658, EC 2.4.99.12). Catalysed by 3-deoxy-D-manno-octulosonic-acid transferase: AK36_3031.
8. 3-Deoxy-D-manno-octulosonyl-lipid IV(A) => KDO2-lipid IVA. 3-Deoxy-D-manno-octulosonyl-lipid IV(A) + CMP-3-deoxy-D-manno-octulosonate <=> KDO2-lipid IVA + CMP (R05074, EC 2.4.99.13). Catalysed by 3-deoxy-D-manno-octulosonic-acid transferase: AK36_3031.
9. KDO2-lipid IVA => Lauroyl-KDO2-lipid IV(A). Dodecanoyl-[acyl-carrier protein] + KDO2-lipid IVA <=> Lauroyl-KDO2-lipid IV(A) + Acyl-carrier protein (R05146, EC 2.3.1.241). Catalysed by Kdo2-lipid IVA lauroyltransferase/acyltransferase: AK36_834.
10. Lauroyl-KDO2-lipid IV(A) => KDO2-lipid A. Reaction R05075. No gene is listed for this step.

## Further reactions
- Lipid IVB => Deacyl-lipid IVB. Lipid IVB + H2O <=> Deacyl-lipid IVB + (R)-3-Hydroxymyristic acid (R12198, EC 3.1.1.-). Catalysed by lipid A 3-O-deacylase: AK36_1084.
- 2,3,2'3'-Tetrakis(3-hydroxytetradecanoyl)-D-glucosaminyl-1,6-beta-D-glucosamine 1,4'-bisphosphate => Deacyl-lipid IVA. 2,3,2'3'-Tetrakis(3-hydroxytetradecanoyl)-D-glucosaminyl-1,6-beta-D-glucosamine 1,4'-bisphosphate + H2O <=> Deacyl-lipid IVA + (R)-3-Hydroxymyristic acid (R12199, EC 3.1.1.-). Catalysed by lipid A 3-O-deacylase: AK36_1084.
- KDO2-lipid A => (S)-2-Hydroxymyristate-modified lipid A. KDO2-lipid A + 2-Oxoglutarate + Oxygen <=> (S)-2-Hydroxymyristate-modified lipid A + Succinate + CO2 (R12210, EC 1.14.11.-). Catalysed by beta-hydroxylase: AK36_4267.
- Octadecanoyl-[acyl-carrier protein] + H. pylori KDO2-lipid IVA <=> Stearoyl-KDO2-lipid IVA + Acyl-carrier protein (R12193, EC 2.3.1.-). Catalysed by Kdo2-lipid IVA lauroyltransferase/acyltransferase: AK36_834.
- 3-Deoxy-D-manno-octulosonyl-lipid IV(A) + CMP-3-deoxy-D-manno-octulosonate <=> Di[3-deoxy-D-manno-octulosonyl]-lipid IV(A) + CMP (R06285, EC 2.4.99.13). Catalysed by 3-deoxy-D-manno-octulosonic-acid transferase: AK36_3031.

## Other genes on the map
- waaC (AK36_2953): lipopolysaccharide heptosyltransferase I [K02841; EC 2.4.99.23]
- waaC (AK36_3033): lipopolysaccharide heptosyltransferase I [K02841; EC 2.4.99.23]
- waaF (AK36_1275): lipopolysaccharide heptosyltransferase II [K02843; EC 2.4.99.24]
- AK36_1569: glycosyltransferase 9 family protein [K02849; EC 2.4.99.25]
